Phospholipid Biosynthesis CL(10:0/16:1(9Z)/10:0/16:1(9Z)) (SMP0560744)

Organism: Morganella morganii subsp. morganii KT
Category: Metabolite Pathway / Metabolic
Propagated by homology from SMP0001767

Description:
Phospholipids are membrane components in E. coli. The major phospholipids of E. coli are phosphatidylethanolamine, phosphatidylglycerol, and cardiolipin. All phospholipids contain sn-glycerol-3-phosphate esterified with fatty acids at the sn-1 and sn-2 positions. The reaction starts from a glycerone phosphate (dihydroxyacetone phosphate) produced in glycolysis. The glycerone phosphate is transformed into an sn-glycerol 3-phosphate (glycerol 3 phosphate) by NADPH-driven glycerol-3-phosphate dehydrogenase. sn-Glycerol 3-phosphate is transformed to a 1-acyl-sn-glycerol 3-phosphate (lysophosphatidic acid). This can be achieved by an sn-glycerol-3-phosphate acyltransferase that interacts either with a long-chain acyl-CoA or with an acyl-[acp]. The 1-acyl-sn-glycerol 3-phosphate is transformed into a 1,2-diacyl-sn-glycerol 3-phosphate (phosphatidic acid) through a 1-acylglycerol-3-phosphate O-acyltransferase. This compound is then converted into a CPD-diacylglycerol through a CTP phosphatidate cytididyltransferase. CPD-diacylglycerol can be transformed either into an L-1-phosphatidylserine or an L-1-phosphatidylglycerol-phosphate through a phosphatidylserine synthase or a phosphatidylglycerophosphate synthase, respectively. The L-1-phosphatidylserine transforms into L-1-phosphatidylethanolamine through a phosphatidylserine decarboxylase. On the other hand, L-1-phosphatidylglycerol-phosphate gets transformed into an L-1-phosphatidyl-glycerol through a phosphatidylglycerophosphatase. These 2 products combine to produce a cardiolipin and an ethanolamine. The L-1 phosphatidyl-glycerol can also interact with cardiolipin synthase resulting in a glycerol and a cardiolipin.